Reactions with no subsystem in Escherichia coli str. K-12 substr. MG1655
Subsystem of Ec_iJR904 (svn2github/cytoscape), a genome-scale metabolic model of Escherichia coli str. K-12 substr. MG1655. It holds 3 reactions and 1 gene.

1. BiomassEcoli
   0.05 5 Methyltetrahydrofolate + 5e-05 Acetyl CoA + 0.488 L Alanine + 0.001 AMP + 0.281 L Arginine + 0.229 L Asparagine + 0.229 L Aspartate + 45.7318 ATP + 0.000129 Cardiolipin Ecoli + 6e-06 CoA + 0.126 CTP + 0.087 L Cysteine + 0.0247 dATP + 0.0254 dCTP + 0.0254 dGTP + 0.0247 dTTP + 1e-05 FAD + 0.25 L Glutamine + 0.25 L Glutamate + 0.582 Glycine + 0.154 glycogen + 0.203 GTP + 45.5608 H2O + 0.09 L Histidine + 0.276 L Isoleucine + 0.428 L Leucine + 0.0084 lipopolysaccharide Ecoli + 0.326 L Lysine + 0.146 L Methionine + 0.00215 NAD+ + 5e-05 Nicotinamide adenine dinucleotide reduced + 0.00013 NADP+ + 0.0004 Nicotinamide adenine dinucleotide phosphate reduced + 0.001935 Phosphatidylethanolamine ecoli + 0.0276 Peptidoglycan subunit of Escherichia coli + 0.000464 Phosphatidylglycerol Ecoli + 0.176 L Phenylalanine + 0.21 L Proline + 5.2e-05 phosphatidylserine Ecoli + 0.035 Putrescine + 0.205 L Serine + 0.007 Spermidine + 3e-06 Succinyl CoA + 0.241 L Threonine + 0.054 L Tryptophan + 0.131 L Tyrosine + 0.003 UDPglucose + 0.136 UTP + 0.402 L Valine => 45.5608 ADP + 45.5603 H + 45.5628 Phosphate + 0.7302 Diphosphate  (cytosol)

2. L Lactate dehydrogenase ubiquinone (L_LACD2), EC 1.1.2.3
   L Lactate + Ubiquinone 8 => Pyruvate + Ubiquinol 8  (cytosol)
   Genes: lldD

3. L Lactate dehydrogenase menaquinone (L_LACD3), EC 1.1.2.3
   L Lactate + Menaquinone 8 => Menaquinol 8 + Pyruvate  (cytosol)
   Genes: lldD